Path2Models BMID000000142722: Tryptophan metabolism
Organism: Escherichia coli UMNK88
6 reactions and 10 genes.
The model assigns no subsystems; reactions are grouped by the KEGG pathway of their KEGG reaction, so a group may be only a fragment of its pathway. Arrows are two-way because the pipeline did not curate directions.

1. (S)-3-Hydroxybutanoyl-CoA hydro-lyase, EC 4.2.1.-, 4.2.1.116, 4.2.1.17, 4.2.1.55
   H2O + crotonoyl-CoA(4-) ⇌ (S)-3-hydroxybutanoyl-CoA(4-)  (intracellular)
   Genes: UMNK88_1800 or UMNK88_2893 or UMNK88_4674

2. (S)-3-Hydroxybutanoyl-CoA:NAD+ oxidoreductase, EC 1.1.1.157, 1.1.1.211, 1.1.1.35
   H(+) + NADH(2-) + acetoacetyl-CoA(4-) ⇌ (S)-3-hydroxybutanoyl-CoA(4-) + NAD(+)  (intracellular)
   Genes: UMNK88_2893 or UMNK88_4674 or UMNK88_1802

3. 2-oxoadipate dehydrogenase complex, EC 1.2.1.52, 1.2.4.2, 1.8.1.4, 2.3.1.61
   CoA + 2-oxoadipate(2-) + NAD(+) ⇌ NADH(2-) + CO(2) + glutaryl-CoA(5-)  (intracellular)
   Genes: UMNK88_762

4. Acetyl-CoA:acetyl-CoA C-acetyltransferase, EC 2.3.1.16, 2.3.1.9
   CoA + acetoacetyl-CoA(4-) ⇌ 2 acetyl-CoA(4-)  (intracellular)
   Genes: UMNK88_2773 or UMNK88_3529

5. R02670, EC 1.11.1.21, 1.11.1.6
   2 H(+) + 2 hydrogen peroxide + 2 superoxide + Cinnavalininate ⇌ 2 3-hydroxyanthranilate + 4 dioxygen  (intracellular)
   Genes: UMNK88_2196 or UMNK88_4781

6. L-tryptophan indole-lyase (deaminating; pyruvate-forming), EC 4.1.99.1
   H2O + L-tryptophan zwitterion ⇌ NH4(+) + pyruvate + indole  (intracellular)
   Genes: UMNK88_4517

Genes: UMNK88_2893, UMNK88_4674, UMNK88_1802, UMNK88_1800, UMNK88_2773, UMNK88_3529, UMNK88_2196, UMNK88_4781, UMNK88_762, UMNK88_4517